One subsystem of Path2Models BMID000000140269, a genome-scale metabolic model of Pongo abelii: 6 reactions and 6 genes.
The model assigns no subsystems; reactions are grouped by the KEGG pathway of their KEGG reaction, so a group may be only a fragment of its pathway. Arrows are two-way because the pipeline did not curate directions.

- H(+) + L-glutamine zwitterion + ADP + phosphate ⇌ NH4(+) + ATP + L-glutamate in the intracellular. L-Glutamate:ammonia ligase (ADP-forming) (EC 6.3.1.2), encoded by GLUL or GLS or GLS2.
- H2O + NAD(+) + L-glutamate ⇌ H(+) + NADH(2-) + NH4(+) + 2-oxoglutarate in the intracellular. L-glutamate:NAD+ oxidoreductase (deaminating) (EC 1.4.1.2, 1.4.1.3, 1.4.1.4), encoded by GLUD1 or GLUD2.
- H2O + NADP(+) + L-glutamate ⇌ H(+) + NH4(+) + 2-oxoglutarate + NADPH in the intracellular. L-Glutamate:NADP+ oxidoreductase (deaminating) (EC 1.4.1.13, 1.4.1.2, 1.4.1.3, 1.4.1.4), encoded by GLUD1 or GLUD2.
- H(+) + NADH(2-) + 2-oxoglutarate + L-glutamine zwitterion ⇌ NAD(+) + 2 L-glutamate in the intracellular. L-glutamate:NAD+ oxidoreductase (transaminating) (EC 1.4.1.14), encoded by GLUD1 or GLUD2.
- H(+) + 2-oxoglutarate + L-glutamine zwitterion + NADPH ⇌ NADP(+) + 2 L-glutamate in the intracellular. L-Glutamate:NADP+ oxidoreductase (transaminating) (EC 1.4.1.13), encoded by GLUD1 or GLUD2.
- 3 H(+) + carbamoyl phosphate(2-) + 2 ADP + phosphate ⇌ CO(2) + NH4(+) + H2O + 2 ATP in the intracellular. Carbon-dioxide:ammonia ligase (ADP-forming,carbamate-phosphorylating) (EC 6.3.4.16), encoded by CPS1.

Subsystem: Nitrogen metabolism